Cardiolipin Biosynthesis CL(a-15:0/i-17:0/18:2(9Z,11Z)/19:0) (PW472174)

Organism: Homo sapiens
Category: Metabolic

Reactions among these elements
1. Dihydroxyacetone phosphate + NADH => Glycerol 3-phosphate + NAD; catalysed by Glycerol-3-phosphate dehydrogenase [NAD(+)], cytoplasmic (GPD1)

Proteins
Glycerol-3-phosphate dehydrogenase [NAD(+)], cytoplasmic (GPD1, P21695); 1-Acyl-sn-glycerol-3-phosphate acyltransferase epsilon (AGPAT5, Q9NUQ2); Phosphatidate cytidylyltransferase 2 (CDS2, O95674); CDP-diacylglycerol--glycerol-3-phosphate 3-phosphatidyltransferase, mitochondrial (PGS1, Q32NB8); Phosphatidylglycerophosphatase and protein-tyrosine phosphatase 1 (PTPMT1, Q8WUK0); Cardiolipin synthase (CRLS1, Q9UJA2); Glycerol-3-phosphate acyltransferase

Genes in the diagram
GPAM

Metabolites
Anteisopentadecanoyl-CoA; CDP-DG(a-15:0/i-17:0); Coenzyme A; Cytidine monophosphate; Cytidine triphosphate; Dihydroxyacetone phosphate; Glycerol 3-phosphate; Hydrogen Ion; Isoheptadecanoyl-CoA; NAD; NADH; PG(16:0/16:0); Phosphate; Pyrophosphate; Water

Summary
Cardiolipin (CL) is an important component of the inner mitochondrial membrane where it constitutes about 20% of the total lipid composition. It is essential for the optimal function of numerous enzymes that are involved in mitochondrial energy metabolism (Wikipedia). Cardiolipin biosynthesis occurs mainly in the mitochondria, but there also exists an alternative synthesis route for CDP-diacylglycerol that takes place in the endoplasmic reticulum. This second route may supplement this pathway. All membrane-localized enzymes are coloured dark green in the image. First, dihydroxyacetone phosphate (or glycerone phosphate) from glycolysis is used by the cytosolic enzyme glycerol-3-phosphate dehydrogenase [NAD(+)] to synthesize sn-glycerol 3-phosphate. Second, the mitochondrial outer membrane enzyme glycerol-3-phosphate acyltransferase esterifies an acyl-group to the sn-1 position of sn-glycerol 3-phosphate to form 1-acyl-sn-glycerol 3-phosphate (lysophosphatidic acid or LPA). Third, the enzyme 1-acyl-sn-glycerol-3-phosphate acyltransferase converts LPA into phosphatidic acid (PA or 1,2-diacyl-sn-glycerol 3-phosphate) by esterifying an acyl-group to the sn-2 position of the glycerol backbone. PA is then transferred to the inner mitochondrial membrane to continue cardiolipin synthesis. Fourth, magnesium-dependent phosphatidate cytidylyltransferase catalyzes the conversion of PA into CDP-diacylglycerol. Fifth, CDP-diacylglycerol--glycerol-3-phosphate 3-phosphatidyltransferase synthesizes phosphatidylglycerophosphate (PGP). Sixth, phosphatidylglycerophosphatase and protein-tyrosine phosphatase dephosphorylates PGP to form phosphatidylglycerol (PG). Last, cardiolipin synthase catalyzes the synthesis of cardiolipin by transferring a phosphatidyl group from a second CDP-diacylglycerol to PG. It requires a divalent metal cation cofactor.

References
PMID 16678169, PMID 21173190, PMID 22409430, PMID 16460752